erythritol biosynthesis I in an organism or community that the file does not name
Subsystem of Mada85 (Talon-Jost/SynCom), a genome-scale metabolic model of an organism or community that the file does not name. It holds 4 reactions and 3 genes.

- NADP + Ethanol <=> H+ + NADPH + Acetaldehyde in the cytosol. Ethanol:NADP+ oxidoreductase (EC 1.1.1.2), encoded by gnl_DSMZ_unitig_0_quiver_consensus_3198477_3197482. KEGG R00746; MetaNetX MNXR95726.
- NADP + Glycerol <=> H+ + NADPH + D-Glyceraldehyde in the cytosol. Glycerol:NADP+ oxidoreductase (EC 1.1.1.2), encoded by gnl_DSMZ_unitig_0_quiver_consensus_3103275_3102448 or gnl_DSMZ_unitig_0_quiver_consensus_3198477_3197482 or gnl_DSMZ_unitig_0_quiver_consensus_3231170_3232030. KEGG R01041; MetaNetX MNXR95711.
- NADP + Tryptophol <=> H+ + NADPH + Indoleacetaldehyde in the cytosol. indole-3-ethanol:NADP+ oxidoreductase (EC 1.1.1.2), encoded by gnl_DSMZ_unitig_0_quiver_consensus_3198477_3197482. KEGG R02680; MetaNetX MNXR107662.
- NADP + 6-Hydroxyhexanoate <=> H+ + NADPH + 6-Oxohexanoate in the cytosol. 6-Hydroxyhexanoate:NADP+ oxidoreductase (EC 1.1.1.2), encoded by gnl_DSMZ_unitig_0_quiver_consensus_3198477_3197482. KEGG R05231; MetaNetX MNXR109407.

Genes: gnl_DSMZ_unitig_0_quiver_consensus_3198477_3197482, gnl_DSMZ_unitig_0_quiver_consensus_3103275_3102448, gnl_DSMZ_unitig_0_quiver_consensus_3231170_3232030